One subsystem of AGORA2 Bacillus cereus HuA4 10, a genome-scale metabolic model of Bacillus cereus HuA4 10, version 2.01: 202 reactions and 85 genes (part 2 of 2).

101. isotetradecanoyl-1-acylglycerol-3-phosphate O-acyltransferase, EC 2.3.1.51
   1-isotetradecanoyl-sn-glycerol 3-phosphate (12-methyl-tridecanoyl, iso-C14) + fa1coa,Iso-C14:0 CoA Isotetradecanoyl-CoA -> CoA + H+ + 1,2-diisotetradecanoyl-sn-glycerol 3-phosphate (12-methyl-tridecanoyl, iso-C14)  (cytosol)
   Genes: WP_002151324.1 or IGC_RS16320 or WP_002148252.1 or IGC_RS25685

102. isotetradecanoyl-phosphatidate cytidylyltransferase, EC 2.7.7.41
   CTP + H+ + 1,2-diisotetradecanoyl-sn-glycerol 3-phosphate (12-methyl-tridecanoyl, iso-C14) -> CDP-1,2-diisotetradecanoylglycerol (12-methyl-tridecanoyl, iso-C14) + Diphosphate  (cytosol)
   Genes: WP_002146099.1 or IGC_RS08720

103. isotetradecanoyl-CDPdiacylglycerolsn-glycerol-3-phosphate 3-phosphatidyltransferase, EC 2.7.8.5
   CDP-1,2-diisotetradecanoylglycerol (12-methyl-tridecanoyl, iso-C14) + Glycerol 3-phosphate -> CMP + H+ + Phosphatidylglycerophosphate (12-methyltridecanoyl, iso-C14)  (cytosol)
   Genes: IGC_RS08915 or WP_002014596.1

104. isotetradecanoyl-Phosphatidylglycerophosphate phosphohydrolase, EC 3.1.3.27
   H2O + Phosphatidylglycerophosphate (12-methyltridecanoyl, iso-C14) -> Phosphatidylglycerol (12-methyltridecanoyl, iso-C14) + phosphate  (cytosol)
   Genes: WP_002145078.1 or (IGC_RS16020 or IGC_RS20795 or IGC_RS03860)

105. isotetradecanoyl-CDPdiacylglycerol-serine O-phosphatidyltransferase, EC 2.7.8.8
   CDP-1,2-diisotetradecanoylglycerol (12-methyl-tridecanoyl, iso-C14) + L-serine -> CMP + H+ + Phosphatidylserine (12-methyl-tridecanoyl, iso-C14)  (cytosol)
   Genes: WP_002085344.1 or IGC_RS20160 or IGC_RS14355 or WP_002149497.1

106. isotetradecanoyl-phosphatidylserine decarboxylase, EC 4.1.1.65
   H+ + Phosphatidylserine (12-methyl-tridecanoyl, iso-C14) -> CO2 + Phosphatidylethanolamine (12-methyl-tridecanoyl, iso-C14)  (cytosol)
   Genes: IGC_RS06030 or WP_002145683.1

107. isopentadecanoyl-glycerol-3-phosphate O-acyltransferase, EC 2.3.1.15
   Glycerol 3-phosphate + H+ + fa3coa,Iso-C15:0 CoA Isopentadecanoyl-CoA -> 1-isopentadecanoyl-sn-glycerol 3-phosphate (13-methyl-tetradecanoyl, iso-C15) + CoA  (cytosol)
   Genes: (WP_002147987.1 or WP_002066645.1) or (IGC_RS09955 and IGC_RS08565)

108. isopentadecanoyl-1-acylglycerol-3-phosphate O-acyltransferase, EC 2.3.1.51
   1-isopentadecanoyl-sn-glycerol 3-phosphate (13-methyl-tetradecanoyl, iso-C15) + fa3coa,Iso-C15:0 CoA Isopentadecanoyl-CoA -> CoA + H+ + 1,2-diisopentadecanoyl-sn-glycerol 3-phosphate (13-methyl-tetradecanoyl, iso-C15)  (cytosol)
   Genes: IGC_RS16320 or WP_002148252.1 or IGC_RS25685 or WP_002151324.1

109. isopentadecanoyl-phosphatidate cytidylyltransferase, EC 2.7.7.41
   CTP + H+ + 1,2-diisopentadecanoyl-sn-glycerol 3-phosphate (13-methyl-tetradecanoyl, iso-C15) -> CDP-1,2-diisopentadecanoylglycerol (13-methyl-tetradecanoyl, iso-C15) + Diphosphate  (cytosol)
   Genes: WP_002146099.1 or IGC_RS08720

110. isopentadecanoyl-CDPdiacylglycerolsn-glycerol-3-phosphate 3-phosphatidyltransferase, EC 2.7.8.5
   CDP-1,2-diisopentadecanoylglycerol (13-methyl-tetradecanoyl, iso-C15) + Glycerol 3-phosphate -> CMP + H+ + Phosphatidylglycerophosphate (13-methyltetradecanoyl, iso-C15)  (cytosol)
   Genes: IGC_RS08915 or WP_002014596.1

111. isopentadecanoyl-Phosphatidylglycerophosphate phosphohydrolase, EC 3.1.3.27
   H2O + Phosphatidylglycerophosphate (13-methyltetradecanoyl, iso-C15) -> Phosphatidylglycerol (13-methyltetradecanoyl, iso-C15) + phosphate  (cytosol)
   Genes: WP_002145078.1 or (IGC_RS03860 or IGC_RS20795 or IGC_RS16020)

112. isopentadecanoyl-CDPdiacylglycerol-serine O-phosphatidyltransferase, EC 2.7.8.8
   CDP-1,2-diisopentadecanoylglycerol (13-methyl-tetradecanoyl, iso-C15) + L-serine -> CMP + H+ + Phosphatidylserine (13-methyl-tetradecanoyl, iso-C15)  (cytosol)
   Genes: WP_002149497.1 or IGC_RS14355 or IGC_RS20160 or WP_002085344.1

113. isopentadecanoyl-phosphatidylserine decarboxylase, EC 4.1.1.65
   H+ + Phosphatidylserine (13-methyl-tetradecanoyl, iso-C15) -> CO2 + Phosphatidylethanolamine (13-methyl-tetradecanoyl, iso-C15)  (cytosol)
   Genes: WP_002145683.1 or IGC_RS06030

114. isohexadecanoyl-glycerol-3-phosphate O-acyltransferase, EC 2.3.1.15
   Glycerol 3-phosphate + H+ + fa6coa,Iso-C16:0 CoA Isohexadecanoyl-CoA -> 1-isohexadecanoyl-sn-glycerol 3-phosphate (14-methyl-pentadecanoyl, iso-C16) + CoA  (cytosol)
   Genes: (WP_002066645.1 or WP_002147987.1) or (IGC_RS08565 and IGC_RS09955)

115. isohexadecanoyl-1-acylglycerol-3-phosphate O-acyltransferase, EC 2.3.1.51
   1-isohexadecanoyl-sn-glycerol 3-phosphate (14-methyl-pentadecanoyl, iso-C16) + fa6coa,Iso-C16:0 CoA Isohexadecanoyl-CoA -> CoA + H+ + 1,2-diisohexadecanoyl-sn-glycerol 3-phosphate (14-methyl-pentadecanoyl, iso-C16)  (cytosol)
   Genes: WP_002151324.1 or IGC_RS25685 or WP_002148252.1 or IGC_RS16320

116. isohexadecanoyl-phosphatidate cytidylyltransferase, EC 2.7.7.41
   CTP + H+ + 1,2-diisohexadecanoyl-sn-glycerol 3-phosphate (14-methyl-pentadecanoyl, iso-C16) -> CDP-1,2-diisohexadecanoylglycerol (14-methyl-pentadecanoyl, iso-C16) + Diphosphate  (cytosol)
   Genes: IGC_RS08720 or WP_002146099.1

117. isohexadecanoyl-CDPdiacylglycerolsn-glycerol-3-phosphate 3-phosphatidyltransferase, EC 2.7.8.5
   CDP-1,2-diisohexadecanoylglycerol (14-methyl-pentadecanoyl, iso-C16) + Glycerol 3-phosphate -> CMP + H+ + Phosphatidylglycerophosphate (14-methylpentadecanoyl, iso-C16)  (cytosol)
   Genes: IGC_RS08915 or WP_002014596.1

118. isohexadecanoyl-Phosphatidylglycerophosphate phosphohydrolase, EC 3.1.3.27
   H2O + Phosphatidylglycerophosphate (14-methylpentadecanoyl, iso-C16) -> Phosphatidylglycerol (14-methylpentadecanoyl, iso-C16) + phosphate  (cytosol)
   Genes: WP_002145078.1 or (IGC_RS03860 or IGC_RS20795 or IGC_RS16020)

119. isohexadecanoyl-CDPdiacylglycerol-serine O-phosphatidyltransferase, EC 2.7.8.8
   CDP-1,2-diisohexadecanoylglycerol (14-methyl-pentadecanoyl, iso-C16) + L-serine -> CMP + H+ + Phosphatidylserine (14-methyl-pentadecanoyl, iso-C16)  (cytosol)
   Genes: WP_002149497.1 or IGC_RS14355 or WP_002085344.1 or IGC_RS20160

120. isohexadecanoyl-phosphatidylserine decarboxylase, EC 4.1.1.65
   H+ + Phosphatidylserine (14-methyl-pentadecanoyl, iso-C16) -> CO2 + Phosphatidylethanolamine (14-methyl-pentadecanoyl, iso-C16)  (cytosol)
   Genes: WP_002145683.1 or IGC_RS06030

121. isoheptadecanoyl-glycerol-3-phosphate O-acyltransferase, EC 2.3.1.15
   Glycerol 3-phosphate + fa11coa, Iso-C17:0 CoA Isoheptadecanoyl-CoA -> 1-isoheptadecanoyl-sn-glycerol 3-phosphate (15-methyl-hexadecanoyl, iso-C17) + CoA  (cytosol)
   Genes: (WP_002066645.1 or WP_002147987.1) or (IGC_RS09955 and IGC_RS08565)

122. isoheptadecanoyl-1-acylglycerol-3-phosphate O-acyltransferase, EC 2.3.1.51
   1-isoheptadecanoyl-sn-glycerol 3-phosphate (15-methyl-hexadecanoyl, iso-C17) + fa11coa, Iso-C17:0 CoA Isoheptadecanoyl-CoA -> CoA + 1,2-diisoheptadecanoyl-sn-glycerol 3-phosphate (15-methyl-hexadecanoyl, iso-C17)  (cytosol)
   Genes: WP_002151324.1 or IGC_RS16320 or IGC_RS25685 or WP_002148252.1

123. isoheptadecanoyl-phosphatidate cytidylyltransferase, EC 2.7.7.41
   CTP + H+ + 1,2-diisoheptadecanoyl-sn-glycerol 3-phosphate (15-methyl-hexadecanoyl, iso-C17) -> CDP-1,2-diisoheptadecanoylglycerol (15-methyl-hexadecanoyl, iso-C17) + Diphosphate  (cytosol)
   Genes: IGC_RS08720 or WP_002146099.1

124. isoheptadecanoyl-CDPdiacylglycerolsn-glycerol-3-phosphate 3-phosphatidyltransferase, EC 2.7.8.5
   CDP-1,2-diisoheptadecanoylglycerol (15-methyl-hexadecanoyl, iso-C17) + Glycerol 3-phosphate -> CMP + H+ + Phosphatidylglycerophosphate (15-methyl-hexadecanoyl, iso-C17)  (cytosol)
   Genes: IGC_RS08915 or WP_002014596.1

125. isoheptadecanoyl-Phosphatidylglycerophosphate phosphohydrolase, EC 3.1.3.27
   H2O + Phosphatidylglycerophosphate (15-methyl-hexadecanoyl, iso-C17) -> Phosphatidylglycerol (15-methyl-hexadecanoyl, iso-C17) + phosphate  (cytosol)
   Genes: WP_002145078.1 or (IGC_RS16020 or IGC_RS20795 or IGC_RS03860)

126. isoheptadecanoyl-CDPdiacylglycerol-serine O-phosphatidyltransferase, EC 2.7.8.8
   CDP-1,2-diisoheptadecanoylglycerol (15-methyl-hexadecanoyl, iso-C17) + L-serine -> CMP + H+ + Phosphatidylserine (15-methyl-hexadecanoyl, iso-C17)  (cytosol)
   Genes: IGC_RS20160 or WP_002085344.1 or IGC_RS14355 or WP_002149497.1

127. isoheptadecanoyl-phosphatidylserine decarboxylase, EC 4.1.1.65
   H+ + Phosphatidylserine (15-methyl-hexadecanoyl, iso-C17) -> CO2 + Phosphatidylethanolamine (15-methyl-hexadecanoyl, iso-C17)  (cytosol)
   Genes: WP_002145683.1 or IGC_RS06030

128. isoheptadecanoyl-phosphatidic acid phosphatase, EC 3.1.3.4
   H2O + 1,2-diisoheptadecanoyl-sn-glycerol 3-phosphate (15-methyl-hexadecanoyl, iso-C17) -> 1,2-Diisoheptadecanoyl-sn-glycerol + phosphate  (cytosol)

129. isoheptadecanoyl-Diacylglycerol kinase, EC 2.7.1.107
   1,2-Diisoheptadecanoyl-sn-glycerol + ATP -> ADP + H+ + 1,2-diisoheptadecanoyl-sn-glycerol 3-phosphate (15-methyl-hexadecanoyl, iso-C17)  (cytosol)
   Genes: IGC_RS06210 or WP_002151503.1 or WP_002204454.1 or WP_002145707.1

130. glycerol-3-phosphate cytidylyltransferase, EC 2.7.7.39
   CTP + Glycerol 3-phosphate + H+ -> CDPglycerol + Diphosphate  (cytosol)

131. Glycerol-3-Phosphate Dehydrogenase (NAD), EC 1.1.1.94
   Glycerol 3-phosphate + NAD+ <-> Dihydroxyacetone phosphate + H+ + NADH  (cytosol)
   Genes: IGC_RS19730 or IGC_RS19730

132. Alkaline Phosphatase, EC 3.1.3.1
   Dihydroxyacetone phosphate + H2O -> glycerone + phosphate  (cytosol)
   Genes: WP_002150275.1 or WP_000455364.1 or WP_002150376.1 or WP_002151665.1 or IGC_RS06000 or WP_002145678.1 or WP_002145192.1 or IGC_RS11190 or WP_002146611.1

133. Acyl-CoA:glycerone-phosphate O-acyltransferase
   Acyl coenzyme A + Dihydroxyacetone phosphate <-> 1-acylglycerone 3-phosphate(2-) + CoA + H+  (cytosol)
   Genes: IGC_RS00795 or WP_002144648.1

134. glycerol-3-phosphate dehydrogenase (NADP), EC 1.1.1.94
   Glycerol 3-phosphate + NADP+ -> Dihydroxyacetone phosphate + H+ + NADPH  (cytosol)
   Genes: IGC_RS19730 or IGC_RS19730

135. glycerol-3-phosphate dehydrogenase (ubiquinone-8), EC 1.1.99.5
   Glycerol 3-phosphate + Ubiquinone-8 -> Dihydroxyacetone phosphate + Ubiquinol-8  (cytosol)
   Genes: WP_002150093.1 or WP_002149360.1

136. glycerol-3-phosphate dehydrogenase (menaquinone-8), EC 1.1.99.5
   Glycerol 3-phosphate + Menaquinone 8 -> Dihydroxyacetone phosphate + Menaquinol 8  (cytosol)
   Genes: IGC_RS22130

137. glycerol-3-phosphate dehydrogenase (demethylmenaquinone-8), EC 1.1.99.5
   2-Demethylmenaquinone 8 + Glycerol 3-phosphate -> 2-Demethylmenaquinol 8 + Dihydroxyacetone phosphate  (cytosol)
   Genes: IGC_RS22130

138. glycerol 3 phosphate dehydrogenase FAD irreversible
   FAD + Glycerol 3-phosphate -> Dihydroxyacetone phosphate + FADH2  (cytosol)
   Genes: IGC_RS22130 or (WP_002150093.1 or WP_002149360.1)

139. Phosphatidylserine syntase (n-C14:0), EC 2.7.8.8
   CDP-1,2-ditetradecanoylglycerol + L-serine -> CMP + H+ + phosphatidylserine (ditetradecanoyl, n-C14:0)  (cytosol)
   Genes: WP_002085344.1 or IGC_RS20160 or IGC_RS14355 or WP_002149497.1

140. Phosphatidylserine decarboxylase (n-C14:0), EC 4.1.1.65
   H+ + phosphatidylserine (ditetradecanoyl, n-C14:0) -> CO2 + phosphatidylethanolamine (ditetradecanoyl, n-C14:0)  (cytosol)
   Genes: WP_002145683.1 or IGC_RS06030

141. anteisopentadecanoyl-UDP-glucosyltransferase (monoglucosyl)
   1,2-Dianteisopentadecanoyl-sn-glycerol + UDPglucose <-> H+ + Monoglucosyl-1,2 dianteisopentadecanoylglycerol + UDP  (cytosol)
   Genes: IGC_RS26895

142. anteisopentadecanoyl-UDP-glucosyltransferase (diglucosyl)
   Monoglucosyl-1,2 dianteisopentadecanoylglycerol + UDPglucose <-> Diglucosyl-1,2 dianteisopentadecanoylglycerol + H+ + UDP  (cytosol)
   Genes: IGC_RS26895

143. apolipoprotein N acyl transferase, EC 2.3.1.-
   Acetyl-CoA + H2O + 2,3,4,5-Tetrahydrodipicolinate <-> N Acetyl L 2 amino 6 oxopimelate + CoA  (cytosol)
   Genes: 1053206.3.1564.peg

144. 6-carboxyhexanoate-CoA ligase, EC 6.2.1.14
   ATP + CoA + Pimelate -> AMP + Pimeloyl-CoA + Diphosphate  (cytosol)

145. CTP:D-fructose-6-phosphate 1-phosphotransferase
   CTP + D-Fructose 6-phosphate <-> CDP + D-Fructose 1,6-bisphosphate + H+  (cytosol)
   Genes: IGC_RS28885 or IGC_RS28880 or WP_002151935.1

146. 1,2-Diacyl-3-beta-D-galactosyl-sn-glycerol acylhydrolase
   D-Galactosyldiacylglycerol + 2 H2O <-> Galactosylglycerol + 2 R total + 2 H+  (cytosol)
   Genes: IGC_RS13900

147. diacylglycerol kinase (n-C12:0), EC 2.7.1.107
   1,2-Diacyl-sn-glycerol (didodecanoyl, n-C12:0) + ATP -> ADP + H+ + 1,2-didodecanoyl-sn-glycerol 3-phosphate  (cytosol)
   Genes: WP_002145707.1 or WP_002204454.1 or WP_002151503.1 or IGC_RS06210

148. diacylglycerol kinase (n-C14:0), EC 2.7.1.107
   1,2-Diacyl-sn-glycerol (ditetradecanoyl, n-C14:0) + ATP -> ADP + H+ + 1,2-ditetradecanoyl-sn-glycerol 3-phosphate  (cytosol)
   Genes: WP_002204454.1 or WP_002145707.1 or WP_002151503.1 or IGC_RS06210

149. diacylglycerol kinase (n-C14:1), EC 2.7.1.107
   1,2-Diacyl-sn-glycerol (ditetradec-7-enoyl, n-C14:1) + ATP -> ADP + H+ + 1,2-ditetradec-7-enoyl-sn-glycerol 3-phosphate  (cytosol)
   Genes: IGC_RS06210 or WP_002151503.1 or WP_002145707.1 or WP_002204454.1

150. diacylglycerol kinase (n-C16:0), EC 2.7.1.107
   1,2-Diacyl-sn-glycerol (dihexadecanoyl, n-C16:0) + ATP -> ADP + H+ + 1,2-dihexadecanoyl-sn-glycerol 3-phosphate  (cytosol)
   Genes: WP_002145707.1 or WP_002204454.1 or WP_002151503.1 or IGC_RS06210

151. diacylglycerol kinase (n-C16:1), EC 2.7.1.107
   1,2-Diacyl-sn-glycerol (dihexadec-9-enoyl, n-C16:1) + ATP -> ADP + H+ + 1,2-dihexadec-9-enoyl-sn-glycerol 3-phosphate  (cytosol)
   Genes: IGC_RS06210 or WP_002151503.1 or WP_002204454.1 or WP_002145707.1

152. diacylglycerol kinase (n-C18:1), EC 2.7.1.107
   1,2-Diacyl-sn-glycerol (dioctadec-11-enoyl, n-C18:1) + ATP -> ADP + H+ + 1,2-dioctadec-11-enoyl-sn-glycerol 3-phosphate  (cytosol)
   Genes: IGC_RS06210 or WP_002145707.1 or WP_002204454.1 or WP_002151503.1

153. Ethanolamine-Phosphate Cytidylyltransferase, EC 2.7.7.14
   (2-Aminoethyl)phosphonate + CTP + H+ -> CMP-2-aminoethylphosphonate + Diphosphate  (cytosol)
   Genes: IGC_RS06060

154. Glycerophosphodiester Phosphodiesterase (Glycerophosphocholine), EC 3.1.4.2, 3.1.4.46
   sn-Glycero-3-phosphocholine + H2O -> Choline + Glycerol 3-phosphate + H+  (cytosol)
   Genes: (WP_002204505.1 or IGC_RS27650 or IGC_RS00950 or WP_002147555.1 or IGC_RS06925) or IGC_RS14150

155. Choline dehydrogenase (NADP)
   Choline + NADP+ <-> betaine aldehyde + H+ + NADPH  (cytosol)
   Genes: WP_002146436.1 or WP_002147698.1 or IGC_RS05890 or IGC_RS14075 or WP_002148280.1 or IGC_RS16205 or WP_002147533.1 or WP_002150132.1

156. Phosphatidylcholine:Sterol O-Acyltransferase, EC 2.3.1.43
   cholesterol + Phosphatidylcholine -> lysophosphatidylcholine + cholesterol ester  (cytosol)
   Genes: IGC_RS23795 or IGC_RS07210 or WP_002145877.1

157. Lysolecithin 2,3-acylmutase
   2-Acyl-Sn-Glycero-3-Phosphocholine <-> lysophosphatidylcholine  (cytosol)
   Genes: WP_002151225.1 or IGC_RS25430

158. Lysoplasmalogen Ethanolamine Phosphohydrolase, EC 3.1.4.38
   1-(1-Alkenyl)-Sn-Glycero-3-Phosphoethanolamine + H2O -> 1-(1-Alkenyl)-Sn-Glycerol + O-phosphonatoethanaminium(1-) + H+  (cytosol)
   Genes: WP_002204428.1

159. Phosphoethanolamine Cytidyltransferase, EC 2.7.7.14
   CTP + O-phosphonatoethanaminium(1-) + H+ -> CDP-ethanolamine(1-) + Diphosphate  (cytosol)
   Genes: IGC_RS06060

160. Alkyl Acylglycerol Phosphoethanolamine Transferase
   1-alkyl 2-acylglycerol + CDP-ethanolamine(1-) + H+ -> 1-alkyl 2-acylglycerol 3-phosphoethanolamine + CMP + H2O  (cytosol)
   Genes: WP_002147796.1 or WP_002146030.1 or IGC_RS08250 or IGC_RS14850

161. anteisopentadecanoyl-Diacylglycerol kinase, EC 2.7.1.107
   1,2-Dianteisopentadecanoyl-sn-glycerol + ATP -> ADP + H+ + 1,2-dianteisopentadecanoyl-sn-glycerol 3-phosphate (12-methyl-tetradecanoyl, anteiso-C15)  (cytosol)
   Genes: IGC_RS06210 or WP_002204454.1 or WP_002145707.1 or WP_002151503.1

162. isohexadecanoyl-Diacylglycerol kinase, EC 2.7.1.107
   1,2-Diisohexadecanoyl-sn-glycerol + ATP -> ADP + H+ + 1,2-diisohexadecanoyl-sn-glycerol 3-phosphate (14-methyl-pentadecanoyl, iso-C16)  (cytosol)
   Genes: IGC_RS06210 or WP_002204454.1 or WP_002145707.1 or WP_002151503.1

163. isopentadecanoyl-Diacylglycerol kinase, EC 2.7.1.107
   1,2-Diisopentadecanoyl-sn-glycerol + ATP -> ADP + H+ + 1,2-diisopentadecanoyl-sn-glycerol 3-phosphate (13-methyl-tetradecanoyl, iso-C15)  (cytosol)
   Genes: WP_002151503.1 or WP_002145707.1 or WP_002204454.1 or IGC_RS06210

164. isotetradecanoyl-Diacylglycerol kinase, EC 2.7.1.107
   1,2-Diisotetradecanoyl-sn-glycerol + ATP -> ADP + H+ + 1,2-diisotetradecanoyl-sn-glycerol 3-phosphate (12-methyl-tridecanoyl, iso-C14)  (cytosol)
   Genes: IGC_RS06210 or WP_002151503.1 or WP_002145707.1 or WP_002204454.1

165. Lysophospholipase L1 (2-acylglycerophosphoethanolamine, n-C12:0), EC 3.1.1.5
   1-Acyl-sn-glycero-3-phosphoethanolamine (n-C12:0) + H2O -> laurate + sn-Glycero-3-phosphoethanolamine + H+  (cytosol)
   Genes: IGC_RS03870 or IGC_RS18140

166. Glycerophosphodiester phosphodiesterase (Glycerophosphoethanolamine), EC 3.1.4.46
   sn-Glycero-3-phosphoethanolamine + H2O -> Ethanolamine + Glycerol 3-phosphate + H+  (cytosol)
   Genes: (WP_002147555.1 or IGC_RS06925 or WP_002204505.1 or IGC_RS27650 or IGC_RS00950) or IGC_RS14150

167. Lysophospholipase L1 (2-acylglycerophosphoethanolamine, n-C14:0), EC 3.1.1.5
   1-Acyl-sn-glycero-3-phosphoethanolamine (n-C14:0) + H2O -> sn-Glycero-3-phosphoethanolamine + H+ + tetradecanoate (n-C14:0)  (cytosol)
   Genes: IGC_RS03870 or IGC_RS18140

168. Lysophospholipase L1 (2-acylglycerophosphoethanolamine, n-C14:1), EC 3.1.1.5
   1-Acyl-sn-glycero-3-phosphoethanolamine (n-C14:1) + H2O -> sn-Glycero-3-phosphoethanolamine + H+ + tetradecenoate (n-C14:1)  (cytosol)
   Genes: IGC_RS03870 or IGC_RS18140

169. Lysophospholipase L1 (2-acylglycerophosphoethanolamine, n-C16:0), EC 3.1.1.5
   1-Acyl-sn-glycero-3-phosphoethanolamine (n-C16:0) + H2O -> sn-Glycero-3-phosphoethanolamine + H+ + Hexadecanoate (n-C16:0)  (cytosol)
   Genes: IGC_RS18140 or IGC_RS03870

170. Lysophospholipase L1 (2-acylglycerophosphoethanolamine, n-C16:1), EC 3.1.1.5
   1-Acyl-sn-glycero-3-phosphoethanolamine (n-C16:1) + H2O -> sn-Glycero-3-phosphoethanolamine + H+ + Hexadecenoate (n-C16:1)  (cytosol)
   Genes: IGC_RS03870 or IGC_RS18140

171. Lysophospholipase L1 (2-acylglycerophosphoethanolamine, n-C18:0), EC 3.1.1.5
   1-Acyl-sn-glycero-3-phosphoethanolamine (n-C18:0) + H2O -> sn-Glycero-3-phosphoethanolamine + H+ + octadecanoate (n-C18:0)  (cytosol)
   Genes: IGC_RS03870 or IGC_RS18140

172. Lysophospholipase L1 (2-acylglycerophosphoethanolamine, n-C18:1), EC 3.1.1.5
   1-Acyl-sn-glycero-3-phosphoethanolamine (n-C18:1) + H2O -> sn-Glycero-3-phosphoethanolamine + H+ + octadecenoate (n-C18:1)  (cytosol)
   Genes: IGC_RS18140 or IGC_RS03870

173. Lysophospholipase L1 (2-acylglycerophosphoglycerol, n-C12:0), EC 3.1.1.5
   1-Acyl-sn-glycero-3-phosphoglycerol (n-C12:0) + H2O -> laurate + Glycerophosphoglycerol + H+  (cytosol)
   Genes: IGC_RS18140 or IGC_RS03870

174. Glycerophosphodiester phosphodiesterase (Glycerophosphoglycerol), EC 3.1.4.46
   Glycerophosphoglycerol + H2O -> Glycerol 3-phosphate + Glycerol + H+  (cytosol)
   Genes: (IGC_RS06925 or WP_002147555.1 or IGC_RS27650 or IGC_RS00950 or WP_002204505.1) or IGC_RS14150

175. Lysophospholipase L1 (2-acylglycerophosphoglycerol, n-C14:0), EC 3.1.1.5
   1-Acyl-sn-glycero-3-phosphoglycerol (n-C14:0) + H2O -> Glycerophosphoglycerol + H+ + tetradecanoate (n-C14:0)  (cytosol)
   Genes: IGC_RS18140 or IGC_RS03870

176. Lysophospholipase L1 (2-acylglycerophosphoglycerol, n-C14:1), EC 3.1.1.5
   1-Acyl-sn-glycero-3-phosphoglycerol (n-C14:1) + H2O -> Glycerophosphoglycerol + H+ + tetradecenoate (n-C14:1)  (cytosol)
   Genes: IGC_RS18140 or IGC_RS03870

177. Lysophospholipase L1 (2-acylglycerophosphoglycerol, n-C16:0), EC 3.1.1.5
   1-Acyl-sn-glycero-3-phosphoglycerol (n-C16:0) + H2O -> Glycerophosphoglycerol + H+ + Hexadecanoate (n-C16:0)  (cytosol)
   Genes: IGC_RS18140 or IGC_RS03870

178. Lysophospholipase L1 (2-acylglycerophosphoglycerol, n-C16:1), EC 3.1.1.5
   1-Acyl-sn-glycero-3-phosphoglycerol (n-C16:1) + H2O -> Glycerophosphoglycerol + H+ + Hexadecenoate (n-C16:1)  (cytosol)
   Genes: IGC_RS03870 or IGC_RS18140

179. Lysophospholipase L1 (2-acylglycerophosphoglycerol, n-C18:0), EC 3.1.1.5
   1-Acyl-sn-glycero-3-phosphoglycerol (n-C18:0) + H2O -> Glycerophosphoglycerol + H+ + octadecanoate (n-C18:0)  (cytosol)
   Genes: IGC_RS18140 or IGC_RS03870

180. Lysophospholipase L1 (2-acylglycerophosphoglycerol, n-C18:1), EC 3.1.1.5
   1-Acyl-sn-glycero-3-phosphoglycerol (n-C18:1) + H2O -> Glycerophosphoglycerol + H+ + octadecenoate (n-C18:1)  (cytosol)
   Genes: IGC_RS18140 or IGC_RS03870

181. Lysophospholipase L2 (2-acylglycerophosphotidate, n-C12:0), EC 3.1.1.5
   2-dodecanoyl-sn-glycerol 3-phosphate + H2O -> laurate + Glycerol 3-phosphate + 2 H+  (cytosol)
   Genes: IGC_RS18140 or IGC_RS03870

182. Lysophospholipase L2 (2-acylglycerophosphotidate, n-C14:0), EC 3.1.1.5
   2-tetradecanoyl-sn-glycerol 3-phosphate + H2O -> Glycerol 3-phosphate + 2 H+ + tetradecanoate (n-C14:0)  (cytosol)
   Genes: IGC_RS18140 or IGC_RS03870

183. Lysophospholipase L2 (2-acylglycerophosphotidate, n-C14:1), EC 3.1.1.5
   2-tetradec-7-enoyl-sn-glycerol 3-phosphate + H2O -> Glycerol 3-phosphate + 2 H+ + tetradecenoate (n-C14:1)  (cytosol)
   Genes: IGC_RS18140 or IGC_RS03870

184. Lysophospholipase L2 (2-acylglycerophosphotidate, n-C16:0), EC 3.1.1.5
   2-hexadecanoyl-sn-glycerol 3-phosphate + H2O -> Glycerol 3-phosphate + 2 H+ + Hexadecanoate (n-C16:0)  (cytosol)
   Genes: IGC_RS18140 or IGC_RS03870

185. Lysophospholipase L2 (2-acylglycerophosphotidate, n-C16:1), EC 3.1.1.5
   2-hexadec-9-enoyl-sn-glycerol 3-phosphate + H2O -> Glycerol 3-phosphate + 2 H+ + Hexadecenoate (n-C16:1)  (cytosol)
   Genes: IGC_RS03870 or IGC_RS18140

186. Lysophospholipase L2 (2-acylglycerophosphotidate, n-C18:0), EC 3.1.1.5
   2-octadecanoyl-sn-glycerol 3-phosphate + H2O -> Glycerol 3-phosphate + 2 H+ + octadecanoate (n-C18:0)  (cytosol)
   Genes: IGC_RS18140 or IGC_RS03870

187. Lysophospholipase L2 (2-acylglycerophosphotidate, n-C18:1), EC 3.1.1.5
   2-octadec-11-enoyl-sn-glycerol 3-phosphate + H2O -> Glycerol 3-phosphate + 2 H+ + octadecenoate (n-C18:1)  (cytosol)
   Genes: IGC_RS18140 or IGC_RS03870

188. Lysophospholipase L2 (2-acylglycerophosphoethanolamine, n-C12:0), EC 3.1.1.5
   2-Acyl-sn-glycero-3-phosphoethanolamine (n-C12:0) + H2O -> laurate + sn-Glycero-3-phosphoethanolamine + H+  (cytosol)
   Genes: IGC_RS18140 or IGC_RS03870

189. Lysophospholipase L2 (2-acylglycerophosphoethanolamine, n-C14:0), EC 3.1.1.5
   2-Acyl-sn-glycero-3-phosphoethanolamine (n-C14:0) + H2O -> sn-Glycero-3-phosphoethanolamine + H+ + tetradecanoate (n-C14:0)  (cytosol)
   Genes: IGC_RS18140 or IGC_RS03870

190. Lysophospholipase L2 (2-acylglycerophosphoethanolamine, n-C14:1), EC 3.1.1.5
   2-Acyl-sn-glycero-3-phosphoethanolamine (n-C14:1) + H2O -> sn-Glycero-3-phosphoethanolamine + H+ + tetradecenoate (n-C14:1)  (cytosol)
   Genes: IGC_RS03870 or IGC_RS18140

191. Lysophospholipase L2 (2-acylglycerophosphoethanolamine, n-C16:0), EC 3.1.1.5
   2-Acyl-sn-glycero-3-phosphoethanolamine (n-C16:0) + H2O -> sn-Glycero-3-phosphoethanolamine + H+ + Hexadecanoate (n-C16:0)  (cytosol)
   Genes: IGC_RS18140 or IGC_RS03870

192. Lysophospholipase L2 (2-acylglycerophosphoethanolamine, n-C16:1), EC 3.1.1.5
   2-Acyl-sn-glycero-3-phosphoethanolamine (n-C16:1) + H2O -> sn-Glycero-3-phosphoethanolamine + H+ + Hexadecenoate (n-C16:1)  (cytosol)
   Genes: IGC_RS03870 or IGC_RS18140

193. Lysophospholipase L2 (2-acylglycerophosphoethanolamine, n-C18:0), EC 3.1.1.5
   2-Acyl-sn-glycero-3-phosphoethanolamine (n-C18:0) + H2O -> sn-Glycero-3-phosphoethanolamine + H+ + octadecanoate (n-C18:0)  (cytosol)
   Genes: IGC_RS18140 or IGC_RS03870

194. Lysophospholipase L2 (2-acylglycerophosphoethanolamine, n-C18:1), EC 3.1.1.5
   2-Acyl-sn-glycero-3-phosphoethanolamine (n-C18:1) + H2O -> sn-Glycero-3-phosphoethanolamine + H+ + octadecenoate (n-C18:1)  (cytosol)
   Genes: IGC_RS03870 or IGC_RS18140

195. Lysophospholipase L2 (2-acylglycerophosphoglycerol, n-C12:0), EC 3.1.1.5
   2-Acyl-sn-glycero-3-phosphoglycerol (n-C12:0) + H2O -> laurate + Glycerophosphoglycerol + H+  (cytosol)
   Genes: IGC_RS18140 or IGC_RS03870

196. Lysophospholipase L2 (2-acylglycerophosphoglycerol, n-C14:0), EC 3.1.1.5
   2-Acyl-sn-glycero-3-phosphoglycerol (n-C14:0) + H2O -> Glycerophosphoglycerol + H+ + tetradecanoate (n-C14:0)  (cytosol)
   Genes: IGC_RS18140 or IGC_RS03870

197. Lysophospholipase L2 (2-acylglycerophosphoglycerol, n-C14:1), EC 3.1.1.5
   2-Acyl-sn-glycero-3-phosphoglycerol (n-C14:1) + H2O -> Glycerophosphoglycerol + H+ + tetradecenoate (n-C14:1)  (cytosol)
   Genes: IGC_RS18140 or IGC_RS03870

198. Lysophospholipase L2 (2-acylglycerophosphoglycerol, n-C16:0), EC 3.1.1.5
   2-Acyl-sn-glycero-3-phosphoglycerol (n-C16:0) + H2O -> Glycerophosphoglycerol + H+ + Hexadecanoate (n-C16:0)  (cytosol)
   Genes: IGC_RS03870 or IGC_RS18140

199. Lysophospholipase L2 (2-acylglycerophosphoglycerol, n-C16:1), EC 3.1.1.5
   2-Acyl-sn-glycero-3-phosphoglycerol (n-C16:1) + H2O -> Glycerophosphoglycerol + H+ + Hexadecenoate (n-C16:1)  (cytosol)
   Genes: IGC_RS18140 or IGC_RS03870

200. Lysophospholipase L2 (2-acylglycerophosphoglycerol, n-C18:0), EC 3.1.1.5
   2-Acyl-sn-glycero-3-phosphoglycerol (n-C18:0) + H2O -> Glycerophosphoglycerol + H+ + octadecanoate (n-C18:0)  (cytosol)
   Genes: IGC_RS18140 or IGC_RS03870

201. Lysophospholipase L2 (2-acylglycerophosphoglycerol, n-C18:1), EC 3.1.1.5
   2-Acyl-sn-glycero-3-phosphoglycerol (n-C18:1) + H2O -> Glycerophosphoglycerol + H+ + octadecenoate (n-C18:1)  (cytosol)
   Genes: IGC_RS18140 or IGC_RS03870

202. CTP:N-methylethanolamine-phosphate cytidylyltransferase
   N-methylethanolaminium phosphate(1-) + CTP + H+ <-> CDP-N-methylethanolamine + Diphosphate  (cytosol)
   Genes: WP_002204581.1 or IGC_RS28780

Subsystem: Glycerophospholipid metabolism